One subsystem of Pseudomonas_aeruginosa_F63912_SEED_model (liaochen1988/Source_code_for_Pseudomonas_Metabolomics_Paper), a genome-scale metabolic model of Pseudomonas aeruginosa: 4 reactions and 3 genes.
The model file names no subsystems; reactions are grouped by the subsystem or pathway that their identifiers have in BiGG, VMH, KEGG or MetaCyc, so a group may be only a fragment of its pathway.

1. S-adenosyl-L-methionine:(S)-coclaurine-N-methyltransferase, EC 2.1.1.115, 2.1.1.140
   S-Adenosyl-L-methionine + (S)-Coclaurine <-> S-Adenosyl-homocysteine + H+ + (S)-N-Methylcoclaurine  (cytosol_0)
   Genes: fig|287.6618.peg.5205 or fig|287.6618.peg.2668

2. (S)-Tetrahydrocolumbamine:oxigen oxidoreductase, EC 1.3.3.8
   2 O2 + H+ + Isocorypalmine <-> 2 H2O2 + Columbamine  (cytosol_0)
   Genes: fig|287.6618.peg.2009

3. tetrahydropalmatine:oxygen oxidoreductase, EC 1.3.3.8
   2 O2 + H+ + Tetrahydropalmatine <-> 2 H2O2 + Palmatine  (cytosol_0)
   Genes: fig|287.6618.peg.2009

4. (S)-Tetrahydroberberine:oxigen oxidoreductase, EC 1.3.3.8
   2 O2 + H+ + (S)-Canadine <-> 2 H2O2 + Berberine  (cytosol_0)
   Genes: fig|287.6618.peg.2009

Subsystem: Isoquinoline alkaloid biosynthesis